Organism: Pseudomonas aeruginosa
Category: Metabolite Pathway / Metabolic
Propagated by homology from SMP0001122

## Description
Phospholipids are membrane components in E. coli. The major phospholipids of E. coli are phosphatidylethanolamine, phosphatidylglycerol, and cardiolipin. All phospholipids contain sn-glycerol-3-phosphate esterified with fatty acids at the sn-1 and sn-2 positions. The reaction starts from a glycerone phosphate (dihydroxyacetone phosphate) produced in glycolysis. The glycerone phosphate is transformed into an sn-glycerol 3-phosphate (glycerol 3 phosphate) by NADPH-driven glycerol-3-phosphate dehydrogenase. sn-Glycerol 3-phosphate is transformed to a 1-acyl-sn-glycerol 3-phosphate (lysophosphatidic acid). This can be achieved by an sn-glycerol-3-phosphate acyltransferase that interacts either with a long-chain acyl-CoA or with an acyl-[acp]. The 1-acyl-sn-glycerol 3-phosphate is transformed into a 1,2-diacyl-sn-glycerol 3-phosphate (phosphatidic acid) through a 1-acylglycerol-3-phosphate O-acyltransferase. This compound is then converted into a CPD-diacylglycerol through a CTP phosphatidate cytididyltransferase. CPD-diacylglycerol can be transformed either into an L-1-phosphatidylserine or an L-1-phosphatidylglycerol-phosphate through a phosphatidylserine synthase or a phosphatidylglycerophosphate synthase, respectively. The L-1-phosphatidylserine transforms into L-1-phosphatidylethanolamine through a phosphatidylserine decarboxylase. On the other hand, L-1-phosphatidylglycerol-phosphate gets transformed into an L-1-phosphatidyl-glycerol through a phosphatidylglycerophosphatase. These 2 products combine to produce a cardiolipin and an ethanolamine. The L-1 phosphatidyl-glycerol can also interact with cardiolipin synthase resulting in a glycerol and a cardiolipin.

Pathway: Phospholipid Biosynthesis CL(15:0cycw5/16:0/16:1(9Z)/16:0) (SMP0649834)